Organism: Escherichia coli IAI1
Category: Metabolite Pathway / Metabolic
Propagated by homology from PW000924

## Summary
The sulfur metabolism pathway starts in three possible ways. The first is the uptake of sulfate through an active transport reaction via a sulfate transport system containing an ATP-binding protein which hydrolyses ATP. Sulfate is converted by the sulfate adenylyltransferase enzymatic complex to adenosine phosphosulfate through the addition of adenine from a molecule of ATP, along with one phosphate group. Adenosine phosphosulfate is further converted to phoaphoadenosine phosphosulfate through an ATP hydrolysis and dehydrogenation reaction by the adenylyl-sulfate kinase. Phoaphoadenosine phosphosulfate is finally dehydrogenated and converted to sulfite by phosphoadenosine phosphosulfate reductase. This reaction requires magnesium, and adenosine 3',5'-diphosphate is the bi-product. A thioredoxin is also oxidized. Sulfite can also be produced from the dehydrogenation of cyanide along with the conversion of thiosulfate to thiocyanate by the thiosulfate sulfurtransferase enzymatic complex. Sulfite next undergoes a series of reactions that lead to the production of pyruvic acid, which is a precursor for pathways such as gluconeogenesis. The first reaction in this series is the conversion of sulfite to hydrogen sulfide through hygrogenation and the deoxygenation of sulfite to form a water molecule. The reaction is catalyzed by the sulfite reductase [NADPH] flavoprotein alpha and beta components. Siroheme, 4Fe-4S, flavin mononucleotide, and FAD function as cofactors or prosthetic groups. Hydrogen sulfide next undergoes dehydrogenation in a reversible reaction to form L-Cysteine and acetic acid, via the cysteine synthase complex and the coenzyme pyridoxal 5'-phosphate. L-Cysteine is dehydrogenated and converted to 2-aminoacrylic acid (a bronsted acid) and hydrogen sulfide(which may be reused) by a larger enzymatic complex composed of cysteine synthase A/B, protein malY, cystathionine-β-lyase, and tryptophanase, along with the coenzyme pyridoxal 5'-phosphate. 2-aminoacrylic acid isomerizes to 2-iminopropanoate, which along with a water molecule and a hydrogen ion is lastly converted to pyruvic acid and ammonium in a spontaneous fashion. The second possible initial starting point for sulfur metabolism is the import of taurine(an alternate sulfur source) into the cytoplasm via the taurine ABC transporter complex. Taurine, oxoglutaric acid, and oxygen are converted to sulfite by the alpha-ketoglutarate-dependent taurine dioxygenase. Carbon dioxide, succinic acid, and aminoacetaldehyde are bi-products of this reaction. Sulfite next enters pyruvic acid synthesis as already described. The third variant of sulfur metabolism starts with the import of an alkyl sulfate, in this case 1-butanesulfonate, into the cytoplasm via an aliphatic sulfonate ABC transporter complex which hydrolyses ATP. 1-butanesulfonate is dehydrogenated and along with oxygen is converted to sulfite and betaine aldehyde by the FMNH2-dependent alkanesulfonate monooxygenase enzyme. Water and flavin mononucleotide(which is used in a subsequent reaction as a prosthetic group) are also produced. Sulfite is next converted to pyruvic acid by the process already described.

## References
PMID 2185135, PMID 1316900, PMID 9278503, PMID 16738553, PMID 1332767, PMID 8955387, PMID 3045764, PMID 1712397, PMID 9097039, PMID 14672665, PMID 7982894, PMID 9205837

Pathway: Sulfur Metabolism (Propanesulfonate) (SMP0440882, PW456930)